AGORA2 Sarcina nov ERR1022371: Pentose phosphate pathway
Organism: Sarcina nov ERR1022371
18 reactions and 22 genes.

- ATP + 2-deoxy-D-ribose -> 2-deoxy-D-ribose 5-phosphate(2-) + ADP + H+ in the cytosol. Deoxyribokinase (EC 2.7.1.15), encoded by ERR1022371.contigs.RAST.CDS.185 or ERR1022371.contigs.RAST.CDS.959. Rhea 30874; KEGG R02750; MetaNetX MNXR97781.
- 2-deoxy-D-ribose 5-phosphate(2-) <-> Acetaldehyde + Glyceraldehyde 3-phosphate in the cytosol. 2-Deoxy-D-ribose-5-phosphate acetaldehyde-lyase (EC 4.1.2.4), encoded by ERR1022371.contigs.RAST.CDS.2981. MetaNetX MNXR50871.
- 2-Dehydro-3-deoxy-D-gluconate 6-phosphate <-> Glyceraldehyde 3-phosphate + Pyruvate in the cytosol. 2-dehydro-3-deoxy-D-gluconate-6-phosphate (EC 4.1.2.14), encoded by ERR1022371.contigs.RAST.CDS.2231 and ERR1022371.contigs.RAST.CDS.2231. MetaNetX MNXR55318.
- Glyceraldehyde 3-phosphate + Sedoheptulose 7-phosphate <-> D-Erythrose 4-phosphate + D-Fructose 6-phosphate in the cytosol. Transaldolase (EC 2.2.1.2), encoded by ERR1022371.contigs.RAST.CDS.2222 or ERR1022371.contigs.RAST.CDS.3110. KEGG R01827; MetaNetX MNXR104715.
- Sedoheptulose 1,7-bisphosphate <-> Dihydroxyacetone phosphate + D-Erythrose 4-phosphate in the cytosol. Sedoheptulose 1,7-bisphosphate D-glyceraldehyde-3-phosphate-lyase (EC 4.1.2.13), encoded by ERR1022371.contigs.RAST.CDS.3539. MetaNetX MNXR2186.
- D-Erythrose 4-phosphate + D-xylulose 5-phosphate(2-) <-> D-Fructose 6-phosphate + Glyceraldehyde 3-phosphate in the cytosol. Transketolase (EC 2.2.1.1), encoded by (ERR1022371.contigs.RAST.CDS.2223 or ERR1022371.contigs.RAST.CDS.3112) or ERR1022371.contigs.RAST.CDS.2344 or ERR1022371.contigs.RAST.CDS.2345. KEGG R01830; MetaNetX MNXR104869.
- alpha-D-Ribose 5-phosphate + D-xylulose 5-phosphate(2-) <-> Glyceraldehyde 3-phosphate + Sedoheptulose 7-phosphate in the cytosol. Transketolase (EC 2.2.1.1), encoded by (ERR1022371.contigs.RAST.CDS.3112 or ERR1022371.contigs.RAST.CDS.2223) or ERR1022371.contigs.RAST.CDS.2344 or ERR1022371.contigs.RAST.CDS.2345. MetaNetX MNXR104868.
- ATP + Sedoheptulose 7-phosphate -> ADP + H+ + Sedoheptulose 1,7-bisphosphate in the cytosol. ATPSedoheptulose 7-phosphate 1-phosphotransferase (EC 2.7.1.11), encoded by ERR1022371.contigs.RAST.CDS.2312 or ERR1022371.contigs.RAST.CDS.1770. MetaNetX MNXR4174.
- 2-Deoxy-D-ribose 1-phosphate <-> 2-deoxy-D-ribose 5-phosphate(2-) in the cytosol. 2-Deoxy-D-Ribose 1-Phosphate 1, 5-Phosphomutase Ec:5.4.2.7, encoded by ERR1022371.contigs.RAST.CDS.277. MetaNetX MNXR4396.
- alpha-D-Ribose 1-phosphate <-> alpha-D-Ribose 5-phosphate in the cytosol. Phosphopentomutase (EC 5.4.2.-, 5.4.2.2, 5.4.2.7), encoded by ERR1022371.contigs.RAST.CDS.277. MetaNetX MNXR103115.
- ATP + alpha-D-Ribose 5-phosphate <-> AMP + H+ + 5-Phospho-alpha-D-ribose 1-diphosphate in the cytosol. Phosphoribosylpyrophosphate Synthetase (EC 2.7.6.1), encoded by ERR1022371.contigs.RAST.CDS.2851 or ERR1022371.contigs.RAST.CDS.241. MetaNetX MNXR103215.
- alpha-D-Ribose 5-phosphate <-> D-ribulose 5-phosphate(2-) in the cytosol. Ribose-5-Phosphate Isomerase (EC 5.3.1.6), encoded by ERR1022371.contigs.RAST.CDS.2037 or ERR1022371.contigs.RAST.CDS.384. MetaNetX MNXR104084.
- D-ribulose 5-phosphate(2-) <-> D-xylulose 5-phosphate(2-) in the cytosol. Ribulose 5-Phosphate 3-Epimerase (EC 5.1.3.1), encoded by ERR1022371.contigs.RAST.CDS.3586. KEGG R01529; MetaNetX MNXR104083.
- ATP + D-ribose -> ADP + H+ + alpha-D-Ribose 5-phosphate in the cytosol. Ribokinase (EC 2.7.1.15), encoded by ERR1022371.contigs.RAST.CDS.185 or ERR1022371.contigs.RAST.CDS.959. MetaNetX MNXR103431.
- ATP + D-ribulose -> ADP + H+ + D-ribulose 5-phosphate(2-) in the cytosol. D-Ribulokinase (EC 2.7.1.47), encoded by ERR1022371.contigs.RAST.CDS.3111.
- ATP + L-Ribulose -> ADP + H+ + L-Ribulose 5-phosphate in the cytosol. L-ribulokinase (L-ribulose) (EC 2.7.1.16), encoded by ERR1022371.contigs.RAST.CDS.3111. MetaNetX MNXR5448.
- NAD+ + xylitol <-> H+ + NADH + D-xylulose in the cytosol. Xylitol Dehydrogenase (D-Xyulose-Forming) (EC 1.1.1.9), encoded by ERR1022371.contigs.RAST.CDS.76. MetaNetX MNXR84426.
- ATP + D-xylulose -> ADP + H+ + D-xylulose 5-phosphate(2-) in the cytosol. Xylulokinase (EC 2.7.1.17), encoded by ERR1022371.contigs.RAST.CDS.2220. KEGG R01639; MetaNetX MNXR105255.